6-hydroxymethyl-dihydropterin diphosphate biosynthesis IV (Plasmodium) in an organism or community that the file does not name
Subsystem of LPlantarum (Anna-cell/mimeco), a genome-scale metabolic model of an organism or community that the file does not name. It holds 5 reactions and 1 gene.

1. GTP 7,8-8,9-dihydrolase, EC 3.5.4.16
   H2O + GTP → 2 H+ + Formate + 7,8-Dihydroneopterin 3'-triphosphate  (cytosol)
   Genes: WP_003642515.1

2. formamidopyrimidine nucleoside triphosphate amidohydrolase, EC 3.5.4.16
   H2O + Formamidopyrimidine nucleoside triphosphate ⇌ H+ + Formate + 2,5-Diaminopyrimidine nucleoside triphosphate  (cytosol)
   Genes: WP_003642515.1

3. 2,5-Diaminopyrimidine nucleoside triphosphate mutase, EC 3.5.4.16
   2,5-Diaminopyrimidine nucleoside triphosphate ⇌ 2,5-Diamino-6-(5'-triphosphoryl-3',4'-trihydroxy-2'-oxopentyl)- amino-4-oxopyrimidine  (cytosol)
   Genes: WP_003642515.1

4. 2-Amino-4-hydroxy-6-(erythro-1,2,3-trihydroxypropyl) dihydropteridine triphosphate hydrolase, EC 3.5.4.16
   2,5-Diamino-6-(5'-triphosphoryl-3',4'-trihydroxy-2'-oxopentyl)- amino-4-oxopyrimidine → H2O + 7,8-Dihydroneopterin 3'-triphosphate  (cytosol)
   Genes: WP_003642515.1

5. GTP 8,9-hydrolase, EC 3.5.4.16
   H2O + GTP → H+ + Formamidopyrimidine nucleoside triphosphate  (cytosol)
   Genes: WP_003642515.1